One subsystem of AGORA2 Salmonella enterica subsp enterica serovar Heidelberg str 41579, a genome-scale metabolic model of Salmonella enterica subsp enterica serovar Heidelberg str 41579, version 2.01: 46 reactions and 72 genes.

1. 1-Pyrroline-4-hydroxy-2-carboxylate aminohydrolase (decyclizing), EC 3.5.4.22
   1-Pyrroline-4-hydroxy-2-carboxylate + H2O + H+ ⇌ 2,5-Dioxopentanoate + Ammonium  (cytosol)
   Genes: SEEH1579_RS26210
   MetaNetX MNXR93752

2. 5-deoxyadenosine nuclosidase
   5-Deoxyadenosine + H2O → 5-deoxyribose + Adenine  (cytosol)

3. acetylornithine transaminase, EC 2.6.1.11
   N(2)-acetyl-L-ornithine + 2-Oxoglutarate ⇌ 2-acetamido-5-oxopentanoate + L-glutamate  (cytosol)
   Genes: 1124937.3.1244_7.peg
   MetaNetX MNXR30610

4. glutamate 5-kinase, EC 2.7.2.11
   ATP + L-glutamate → ADP + L-Glutamate 5-phosphate  (cytosol)
   Genes: 1124937.3.66.peg
   MetaNetX MNXR32778

5. Glutamate-5-semialdehyde dehydrogenase, reversible, EC 1.2.1.41
   L-Glutamate 5-phosphate + H+ + NADPH ⇌ L-Glutamate 5-semialdehyde + NADP+ + phosphate  (cytosol)
   Genes: 1124937.3.67.peg
   MetaNetX MNXR2454

6. ornithine transacetylase, EC 2.3.1.35
   N(2)-acetyl-L-ornithine + L-glutamate ⇌ N-acetyl-L-glutamate(2-) + Ornithine  (cytosol)
   Genes: 1124937.3.1245_17.peg
   MetaNetX MNXR32051

7. acetylglutamate kinase, EC 2.7.2.8
   N-acetyl-L-glutamate(2-) + ATP → N-acetyl-L-gamma-glutamyl phosphate(3-) + ADP  (cytosol)
   Genes: (WP_001068659.1 or SEEH1579_RS31035) or (SEEH1579_RS31035 or WP_001068659.1)
   MetaNetX MNXR382

8. L-Arginine:glycine amidinotransferase
   4-Aminobutanoate + L-arginine ⇌ 4-Guanidinobutanoate + Ornithine  (cytosol)
   Genes: SEEH1579_RS34325 or WP_001072435.1 or WP_000130175.1 or SEEH1579_RS46980 or SEEH1579_RS31065

9. 4-Guanidinobutanoate amidinohydrolase
   4-Guanidinobutanoate + H2O ⇌ 4-Aminobutanoate + Urea  (cytosol)
   Genes: WP_001180691.1 or SEEH1579_RS36955

10. Adenosylmethionine Decarboxylase, EC 4.1.1.50
   S-Adenosyl-L-methionine + H+ → S-Adenosylmethioninamine + CO2  (cytosol)
   Genes: SEEH1579_RS45900
   Rhea 15984; KEGG R00178; MetaNetX MNXR95455

11. allophanate hydrolase, EC 3.5.1.54
   Allophanate + H2O + 3 H+ → 2 CO2 + 2 Ammonium  (cytosol)
   Genes: SEEH1579_RS27675 and SEEH1579_RS27670
   MetaNetX MNXR81667

12. amidase, EC 3.5.1.4
   4-Guanidinobutanamide + H2O → 4-Guanidinobutanoate + Ammonium  (cytosol)
   Genes: SEEH1579_RS27255 or SEEH1579_RS25420
   MetaNetX MNXR81677

13. amidase, EC 3.5.1.4
   H2O + 2-Phenylacetamide → Ammonium + phenylacetate  (cytosol)
   Genes: SEEH1579_RS27255 or SEEH1579_RS25420
   MetaNetX MNXR81678

14. amidase, EC 3.5.1.4
   Acetamide + H2O → Acetate + Ammonium  (cytosol)
   Genes: SEEH1579_RS27255 or SEEH1579_RS25420
   MetaNetX MNXR81680

15. amidase, EC 3.5.1.4
   Acrylamide + H2O → acrylate + Ammonium  (cytosol)
   Genes: SEEH1579_RS27255 or SEEH1579_RS25420
   MetaNetX MNXR81681

16. Arginine deiminase, EC 3.5.3.6
   L-arginine + H2O → L-citrulline + Ammonium  (cytosol)
   Genes: (SEEH1579_RS42665 or WP_000410844.1) or (SEEH1579_RS42665 or WP_000410844.1)
   MetaNetX MNXR81722

17. arginine decarboxylase, EC 4.1.1.19
   L-arginine + H+ → agmatinium(2+) + CO2  (cytosol)
   Genes: SEEH1579_RS43400 or SEEH1579_RS44535 or (WP_001278580.1 or WP_000978689.1)
   MetaNetX MNXR778

18. agmatinase, EC 3.5.3.11
   agmatinium(2+) + H2O → Putrescine + Urea  (cytosol)
   Genes: SEEH1579_RS44490 or WP_000105550.1
   MetaNetX MNXR558

19. Spermidine:putrescine 4-aminobutyltransferase
   Putrescine + Spermidine ⇌ trimethylenediaminium + Homospermidine  (cytosol)
   Genes: SEEH1579_RS31115 or WP_000197216.1

20. Putrescine:putrescine 4-aminobutyltransferase (ammonia-forming)
   2 Putrescine ⇌ Homospermidine + Ammonium  (cytosol)
   Genes: WP_000197216.1 or SEEH1579_RS31115

21. Putrescine Transaminase, EC 2.6.1.29
   2-Oxoglutarate + Putrescine → 4-Aminobutanal + L-glutamate  (cytosol)
   Genes: SEEH1579_RS45185 or WP_000581216.1
   MetaNetX MNXR32288

22. Arginine racemase
   L-arginine ⇌ D-arginine  (cytosol)
   Genes: SEEH1579_RS30875 or SEEH1579_RS37395

23. Arginine succinyltransferase, EC 2.3.1.109
   L-arginine + Succinyl-CoA → CoA + H+ + N2-Succinyl-L-arginine  (cytosol)
   Genes: SEEH1579_RS33350 or WP_001263889.1
   MetaNetX MNXR879

24. Succinylarginine dihydrolase, EC 2.6.1.69
   2 H2O + 2 H+ + N2-Succinyl-L-arginine → CO2 + 2 Ammonium + N2-Succinyl-L-ornithine  (cytosol)
   Genes: (SEEH1579_RS33360 or WP_000123951.1) or (SEEH1579_RS42665 or WP_000410844.1)
   MetaNetX MNXR84149

25. Succinylornithine transaminase, EC 2.6.1.81
   2-Oxoglutarate + N2-Succinyl-L-ornithine → L-glutamate + N2-Succinyl-L-glutamate 5-semialdehyde  (cytosol)
   Genes: SEEH1579_RS33345
   MetaNetX MNXR32423

26. Succinylglutamic semialdehyde dehydrogenase, EC 1.2.1.71
   H2O + NAD+ + N2-Succinyl-L-glutamate 5-semialdehyde → 2 H+ + NADH + N2-Succinyl-L-glutamate  (cytosol)
   Genes: SEEH1579_RS33355
   MetaNetX MNXR4831

27. Succinylglutamate desuccinylase, EC 3.5.1.96
   H2O + N2-Succinyl-L-glutamate → L-glutamate + Succinate  (cytosol)
   Genes: (WP_000368459.1 or SEEH1579_RS33365) or (SEEH1579_RS33365 or WP_000368459.1)
   MetaNetX MNXR32394

28. Carbamate kinase, EC 2.7.2.2
   ATP + CO2 + Ammonium ⇌ ADP + Carbamoyl phosphate + 2 H+  (cytosol)
   Genes: WP_000428751.1 or SEEH1579_RS26775 or SEEH1579_RS42670 or WP_000855337.1
   MetaNetX MNXR81878

29. N-acetylornithine carbamoyltransferase, EC 2.1.3.9
   N(2)-acetyl-L-ornithine + Carbamoyl phosphate → N-Acetyl-L-citrulline + phosphate  (cytosol)
   Genes: SEEH1579_RS44480 or WP_000593035.1 or WP_000087326.1 or WP_000098648.1 or WP_001103265.1 or SEEH1579_RS34320
   MetaNetX MNXR8742

30. Creatinine iminohydrolase
   creatinine + H2O + H+ ⇌ N-Methylhydantoin + Ammonium  (cytosol)
   Genes: SEEH1579_RS36840 or WP_001176284.1

31. Diamine oxidase
   1,5-Diaminopentane + H2O + O2 → 5-Aminopentanal + Hydrogen peroxide + Ammonium  (cytosol)
   Genes: WP_001094307.1

32. L-Erythro-4-Hydroxyglutamate:2-Oxoglutarate Aminotransferase, EC 2.6.1.1
   2-Oxoglutarate + erythro-4-hydroxy-L-glutamate(1-) → 4-hydroxy-2-oxoglutarate(2-) + L-glutamate  (cytosol)
   Genes: SEEH1579_RS29290 or WP_000462653.1
   MetaNetX MNXR33771

33. 2-dehydro-3-deoxy-phosphogluconate aldolase, EC 4.1.2.14
   4-hydroxy-2-oxoglutarate(2-) ⇌ glyoxylate + Pyruvate  (cytosol)
   Genes: ((SEEH1579_RS32050 or SEEH1579_RS42760 or SEEH1579_RS40370) and SEEH1579_RS40370) or (SEEH1579_RS40370 or SEEH1579_RS32050 or SEEH1579_RS42760)
   MetaNetX MNXR1487

34. gamma-glutamyl-gamma aminobutyric acid dehydrogenase, EC 1.2.1.-
   gamma-glutamyl-gamma-butyraldehyde + H2O + NADP+ ⇌ gamma-glutamyl-gamma aminobutyric acid + 2 H+ + NADPH  (cytosol)
   Genes: WP_001289138.1 or SEEH1579_RS41860 or WP_000799940.1
   MetaNetX MNXR2598

35. Gamma-glutamyl-gamma aminobutyric acid dehydrogenase, NAD, EC 1.2.1.-
   gamma-glutamyl-gamma-butyraldehyde + H2O + NAD+ ⇌ gamma-glutamyl-gamma aminobutyric acid + 2 H+ + NADH  (cytosol)
   Genes: SEEH1579_RS41860 or WP_000799940.1 or WP_001289138.1
   MetaNetX MNXR85589

36. S-Adenosyl-L-methionine:[myelin-basic-protein]-arginine N-omega methyltransferase
   S-Adenosyl-L-methionine + [Myeline basic protein] L-arginine ⇌ S-Adenosyl-L-homocysteine + H+ + [Myeline basic protein] N(omega)-methyl-L-arginine  (cytosol)
   Genes: WP_000095956.1

37. N-Methylputrescine Hydrolase
   H2O + N-methylputrescinium(2+) + O2 → 4-Methylaminobutanal + Hydrogen peroxide + Ammonium  (cytosol)
   Genes: WP_001094307.1

38. methylthioadenosine nucleosidase, EC 3.2.2.16
   5-Methylthioadenosine + H2O → 5-Methylthio-D-ribose + Adenine  (cytosol)
   Genes: SEEH1579_RS46140 and SEEH1579_RS46140
   MetaNetX MNXR3638

39. L-ProlineNADP+ 5-oxidoreductase, EC 1.5.1.2
   NADP+ + L-proline ⇌ 1-Pyrroline-5-carboxylate + 2 H+ + NADPH  (cytosol)
   Genes: WP_000412193.1 or SEEH1579_RS26060
   MetaNetX MNXR7299

40. L-ProlineNAD+ 5-Oxidoreductase, EC 1.5.1.2, 1.5.99.8
   NAD+ + L-proline → 1-Pyrroline-5-carboxylate + 2 H+ + NADH  (cytosol)
   Genes: WP_000412193.1 or SEEH1579_RS26060
   Rhea 14108; KEGG R01248; MetaNetX MNXR102303

41. Proline Dehydrogenase, EC 1.5.-.-, 1.5.99.8
   FAD + L-proline → 1-Pyrroline-5-carboxylate + FADH2 + H+  (cytosol)
   Genes: SEEH1579_RS48165 or SEEH1579_RS28650
   KEGG R10507; MetaNetX MNXR103187

42. Proline dehydrogenase (trans-4-Hydroxy-L-proline), EC 1.5.99.8
   trans-4-hydroxy-L-proline + FAD ⇌ L-1-Pyrroline-3-hydroxy-5-carboxylate + FADH2 + H+  (cytosol)
   Genes: SEEH1579_RS48165 or SEEH1579_RS28650
   MetaNetX MNXR85051

43. Glutathionylspermidine amidase, EC 3.5.1.78
   Glutathionylspermidine + H2O → Reduced glutathione + Spermidine  (cytosol)
   Genes: SEEH1579_RS44790
   MetaNetX MNXR2822

44. Glutathionylspermidine synthetase, EC 6.3.1.8
   ATP + Reduced glutathione + Spermidine → ADP + Glutathionylspermidine + H+ + phosphate  (cytosol)
   Genes: SEEH1579_RS44790 or WP_000442833.1
   MetaNetX MNXR2823

45. Spermidine acetyltransferase, EC 2.3.1.57
   Acetyl-CoA + Spermidine → N(1)-acetylspermidinium(2+) + CoA + H+  (cytosol)
   Genes: WP_000199997.1 or SEEH1579_RS35810
   MetaNetX MNXR104491

46. Spermidine acetyltransferase (N8), EC 2.3.1.57, 2.6.1.29
   Acetyl-CoA + Spermidine → CoA + H+ + N(8)-acetylspermidinium(2+)  (cytosol)
   Genes: WP_000199997.1 or SEEH1579_RS35810
   MetaNetX MNXR104492

Subsystem: Arginine and proline metabolism